Cardiolipin Biosynthesis CL(8:0/i-19:0/i-19:0/i-24:0) (SMP0466479)

Organism: Homo sapiens
Category: Metabolite Pathway / Metabolic

Description:
Cardiolipin (CL) is an important component of the inner mitochondrial membrane where it constitutes about 20% of the total lipid composition. It is essential for the optimal function of numerous enzymes that are involved in mitochondrial energy metabolism (Wikipedia). Cardiolipin biosynthesis occurs mainly in the mitochondria, but there also exists an alternative synthesis route for CDP-diacylglycerol that takes place in the endoplasmic reticulum. This second route may supplement this pathway. All membrane-localized enzymes are coloured dark green in the image. First, dihydroxyacetone phosphate (or glycerone phosphate) from glycolysis is used by the cytosolic enzyme glycerol-3-phosphate dehydrogenase [NAD(+)] to synthesize sn-glycerol 3-phosphate. Second, the mitochondrial outer membrane enzyme glycerol-3-phosphate acyltransferase esterifies an acyl-group to the sn-1 position of sn-glycerol 3-phosphate to form 1-acyl-sn-glycerol 3-phosphate (lysophosphatidic acid or LPA). Third, the enzyme 1-acyl-sn-glycerol-3-phosphate acyltransferase converts LPA into phosphatidic acid (PA or 1,2-diacyl-sn-glycerol 3-phosphate) by esterifying an acyl-group to the sn-2 position of the glycerol backbone. PA is then transferred to the inner mitochondrial membrane to continue cardiolipin synthesis. Fourth, magnesium-dependent phosphatidate cytidylyltransferase catalyzes the conversion of PA into CDP-diacylglycerol. Fifth, CDP-diacylglycerol--glycerol-3-phosphate 3-phosphatidyltransferase synthesizes phosphatidylglycerophosphate (PGP). Sixth, phosphatidylglycerophosphatase and protein-tyrosine phosphatase dephosphorylates PGP to form phosphatidylglycerol (PG). Last, cardiolipin synthase catalyzes the synthesis of cardiolipin by transferring a phosphatidyl group from a second CDP-diacylglycerol to PG. It requires a divalent metal cation cofactor.

References:
PMID 16678169, PMID 21173190, PMID 22409430, PMID 18238778, PMID 24549054, PMID 7772607, PMID 14702039, PMID 17974005